One subsystem of KBase model GCF_000006985.1, a genome-scale metabolic model of Chlorobaculum tepidum TLS: 13 reactions and 14 genes.
The model file names no subsystems; reactions are grouped by the subsystem or pathway that their identifiers have in BiGG, VMH, KEGG or MetaCyc, so a group may be only a fragment of its pathway.

1. acetyl-CoA:L-serine O-acetyltransferase, EC 2.3.1.30
   Acetyl-CoA + L-Serine → CoA + O-Acetyl-L-serine  (cytosol)
   Genes: CT1436

2. O3-acetyl-L-serine:hydrogen-sulfide 2-amino-2-carboxyethyltransferase, EC 2.5.1.47, 2.5.1.65
   H2S + O-Acetyl-L-serine → Acetate + L-Cysteine  (cytosol)
   Genes: CT0700 or CT1921

3. L-Cysteine hydrogen-sulfide-lyase (deaminating; pyruvate-forming), EC 4.1.99.1, 4.4.1.1, 4.4.1.28
   H2O + L-Cysteine → NH3 + Pyruvate + H+ + H2S  (cytosol)
   Genes: CT0701

4. O4-succinyl-L-homoserine:hydrogen sulfide S-(3-amino-3-carboxypropyl)transferase, EC 2.5.1.-, 2.5.1.48
   H2S + O-Succinyl-L-homoserine → Succinate + Homocysteine  (cytosol)
   Genes: CT0604 and CT0703

5. 5-Methyltetrahydrofolate:L-homocysteine S-methyltransferase, EC 2.1.1.13
   Homocysteine + 5-Methyltetrahydrofolate ⇌ L-Methionine + Tetrahydrofolate  (cytosol)
   Genes: CT1857

6. ATP:L-methionine S-adenosyltransferase, EC 2.5.1.6
   H2O + ATP + L-Methionine → Phosphate + PPi + S-Adenosyl-L-methionine + H+  (cytosol)
   Genes: CT0540 or CT0722

7. L-methionine:oxidized-thioredoxin S-oxidoreductase, EC 1.8.4.13, 1.8.4.14
   H2O + L-Methionine + trdox ⇌ L-Methionine S-oxide + trdrd  (cytosol)
   Genes: CT1278

8. O-acetyl-L-homoserine acetate-lyase (L-homocysteine forming)
   H2S2O3 + O-Acetyl-L-homoserine + trdrd → Acetate + H+ + Sulfite + Homocysteine + trdox  (cytosol)
   Genes: CT0604 and CT0703

9. S-Adenosyl-L-homocysteine hydrolase, EC 3.3.1.1
   H2O + S-Adenosyl-homocysteine ⇌ Homocysteine + Adenosine  (cytosol)
   Genes: CT0721

10. 2-keto-4-methylthiobutyrate transamination, EC 2.6.1.5, 2.6.1.57
   L-Glutamate + 4-methylthio 2-oxobutyrate ⇌ 2-Oxoglutarate + L-Methionine  (cytosol)
   Genes: CT1381

11. O-acetyl-L-homoserine:hydrogen sulfide S-(3-amino-3-carboxypropyl)transferase, EC 2.5.1.49, 4.2.99.10
   H2S + O-Acetyl-L-homoserine → Acetate + Homocysteine  (cytosol)
   Genes: CT0604 and CT0703

12. 5-Methylthio-5-deoxy-D-ribose-1-phosphate ketol-isomerase, EC 5.3.1.23
   methylthioribose-1-phosphate ⇌ methylthioribulose-1-phosphate  (cytosol)
   Genes: CT1816

13. Acetyl-CoA:L-homoserine O-acetyltransferase, EC 2.3.1.31
   Acetyl-CoA + L-Homoserine → CoA + O-Acetyl-L-homoserine  (cytosol)
   Genes: CT0605

Genes: CT1436, CT0700, CT1921, CT1816, CT0604, CT0703, CT0701, CT0540, CT0722, CT1278, CT0605, CT1381, CT1857, CT0721

Subsystem: Cysteine and methionine metabolism